One subsystem of Path2Models BMID000000141832, a genome-scale metabolic model of Leptospira interrogans serogroup Icterohaemorrhagiae serovar Lai (strain 56601): 32 reactions and 46 genes.
The model assigns no subsystems; reactions are grouped by the KEGG pathway of their KEGG reaction, so a group may be only a fragment of its pathway. Arrows are two-way because the pipeline did not curate directions.

1. GDP-L-fucose:NADP+ 4-oxidoreductase (3,5-epimerizing), EC 1.1.1.271
   H(+) + GDP-4-dehydro-6-deoxy-alpha-D-mannose(2-) + NADPH <=> GDP-beta-L-fucose(2-) + NADP(+)  (intracellular)
   Genes: LA_1577
   KEGG R05692

2. UDP-N-acetylmuramate:NADP+ oxidoreductase, EC 1.1.1.158
   H(+) + UDP-N-acetyl-3-O-(1-carboxylatovinyl)-alpha-D-glucosamine + NADPH <=> NADP(+) + UDP-N-acetyl-alpha-D-muramate  (intracellular)
   Genes: LA_3930 or MetaCyc_GJBB_3115_MONOMER
   KEGG R03192

3. UDP-N-acetylmuramate:NADP+ oxidoreductase, EC 1.1.1.158
   H(+) + NADH(2-) + UDP-N-acetyl-3-O-(1-carboxylatovinyl)-alpha-D-glucosamine <=> UDP-N-acetyl-alpha-D-muramate + NAD(+)  (intracellular)
   Genes: LA_3930
   KEGG R03191

4. UDP-glucose:NAD+ 6-oxidoreductase, EC 1.1.1.22
   H2O + UDP-D-glucose(2-) + 2 NAD(+) <=> 3 H(+) + 2 NADH(2-) + UDP-alpha-D-glucuronate(3-)  (intracellular)
   Genes: LA_1459 or MetaCyc_GJBB_1163_MONOMER
   KEGG R00286

5. GDP-mannose 4,6-hydro-lyase (GDP-4-dehydro-6-deoxy-D-mannose-forming), EC 4.2.1.47
   H2O + GDP-4-dehydro-6-deoxy-alpha-D-mannose(2-) <=> GDP-alpha-D-mannose  (intracellular)
   Genes: LA_3964 or MetaCyc_GJBB_3144_MONOMER
   KEGG R00888

6. GTP:alpha-D-mannose-1-phosphate guanylyltransferase, EC 2.7.7.13
   H(+) + GTP + alpha-D-mannose 1-phosphate(2-) <=> diphosphate(3-) + GDP-alpha-D-mannose  (intracellular)
   Genes: LA_1518 or LA_1581 or MetaCyc_GJBB_1215_MONOMER
   KEGG R00885

7. GDP:D-mannose-1-phosphate guanylyltransferase, EC 2.7.7.22
   H(+) + GDP-alpha-D-mannose + phosphate <=> H(+) + GDP(2-) + alpha-D-mannose 1-phosphate(2-)  (intracellular)
   Genes: LA_1518 or LA_1581 or MetaCyc_GJBB_1215_MONOMER
   KEGG R00883

8. D-mannose 6-phosphate 1,6-phosphomutase, EC 5.4.2.8
   alpha-D-mannose 1-phosphate(2-) <=> D-mannopyranose 6-phosphate(2-)  (intracellular)
   Genes: LA_2154 or LA_3800 or MetaCyc_GJBB_1747_MONOMER or MetaCyc_GJBB_3017_MONOMER
   KEGG R01818

9. D-mannose-6-phosphate aldose-ketose-isomerase, EC 5.3.1.8
   beta-D-fructofuranose 6-phosphate(2-) <=> D-mannopyranose 6-phosphate(2-)  (intracellular)
   Genes: LA_0656 or MetaCyc_GJBB_533_MONOMER
   KEGG R00772, R01819

10. UTP:alpha-D-glucose-1-phosphate uridylyltransferase, EC 2.7.7.9
   H(+) + diphosphate(3-) + UDP-D-glucose(2-) <=> H(+) + UTP (3-) + alpha-D-glucose 1-phosphate(2-)  (intracellular)
   Genes: LB_262 or MetaCyc_GJBB_3663_MONOMER
   KEGG R00289

11. CTP:alpha-D-glucose-1-phosphate cytidylyltransferase, EC 2.7.7.33
   H(+) + diphosphate(3-) + CDP-D-glucose(2-) <=> H(+) + CTP(3-) + alpha-D-glucose 1-phosphate(2-)  (intracellular)
   Genes: LA_1631
   KEGG R00956

12. CTP:N-acetylneuraminate cytidylyltransferase, EC 2.7.7.43
   H(+) + diphosphate(3-) + CMP-N-acetyl-beta-neuraminate <=> N-acetylneuraminate + CTP(3-)  (intracellular)
   Genes: LA_1605 or LA_1615
   KEGG R01117

13. phosphoenolpyruvate:N-acetyl-D-mannosamine C-(1-carboxyvinyl)transferase (phosphate-hydrolysing, 2-carboxy-2-oxoethyl-forming), EC 2.5.1.56, 4.1.3.19
   H2O + N-acetyl-alpha-D-mannosamine + phosphoenolpyruvate <=> N-acetylneuraminate + phosphate  (intracellular)
   Genes: LA_1609 or LA_1613
   KEGG R01804

14. CTP:N-glycoloylneuraminate cytidylyltransferase, EC 2.7.7.43
   H(+) + diphosphate(3-) + CMP-N-glycoloyl-beta-neuraminate(2-) <=> N-glycoloylneuraminate + CTP(3-)  (intracellular)
   Genes: LA_1605 or LA_1615
   KEGG R04215

15. alpha-D-Glucose 1-phosphate 1,6-phosphomutase, EC 5.4.2.10, 5.4.2.2, 5.4.2.5, 5.4.2.6, 5.4.2.8
   alpha-D-glucose 6-phosphate(2-) <=> alpha-D-glucose 1-phosphate(2-)  (intracellular)
   Genes: MetaCyc_GJBB_1747_MONOMER
   KEGG R00959

16. UTP:N-acetyl-alpha-D-glucosamine-1-phosphate uridylyltransferase, EC 2.7.7.23
   H(+) + diphosphate(3-) + UDP-N-acetyl-alpha-D-glucosamine(2-) <=> H(+) + UTP (3-) + N-acetyl-alpha-D-glucosamine 1-phosphate(2-)  (intracellular)
   Genes: LA_3823 or MetaCyc_GJBB_3034_MONOMER
   KEGG R00416

17. Acetyl-CoA:D-glucosamine-1-phosphate N-acetyltransferase, EC 2.3.1.157
   H(+) + CoA + N-acetyl-alpha-D-glucosamine 1-phosphate(2-) <=> acetyl-CoA(4-) + alpha-D-glucosamine 1-phosphate(1-)  (intracellular)
   Genes: MetaCyc_GJBB_3034_MONOMER
   KEGG R05332

18. D-Glucosamine 1-phosphate 1,6-phosphomutase, EC 5.4.2.10, 5.4.2.2
   alpha-D-glucosamine 1-phosphate(1-) <=> 2-ammonio-2-deoxy-D-glucopyranose 6-phosphate(1-)  (intracellular)
   Genes: MetaCyc_GJBB_3017_MONOMER
   KEGG R02060

19. L-glutamine:D-fructose-6-phosphate isomerase (deaminating), EC 2.6.1.16
   L-glutamine zwitterion + beta-D-fructofuranose 6-phosphate(2-) <=> 2-ammonio-2-deoxy-D-glucopyranose 6-phosphate(1-) + L-glutamate  (intracellular)
   Genes: LA_3801 or LA_2253 or MetaCyc_GJBB_3018_MONOMER
   KEGG R00768

20. D-glucosamine-6-phosphate aminohydrolase (ketol isomerizing), EC 3.5.99.6
   H2O + 2-ammonio-2-deoxy-D-glucopyranose 6-phosphate(1-) <=> NH4(+) + beta-D-fructofuranose 6-phosphate(2-)  (intracellular)
   Genes: LA_2253 or LA_3801
   KEGG R00765

21. alpha-D-Glucose 6-phosphate ketol-isomerase, EC 5.3.1.9
   beta-D-fructofuranose 6-phosphate(2-) <=> alpha-D-glucose 6-phosphate(2-)  (intracellular)
   Genes: LA_3888 or MetaCyc_GJBB_3084_MONOMER
   KEGG R02740

22. ATP:alpha-D-glucose 6-phosphotransferase, EC 2.7.1.1, 2.7.1.2
   H(+) + alpha-D-glucose 6-phosphate(2-) + ADP <=> ATP + alpha-D-glucose  (intracellular)
   Genes: LA_1437
   KEGG R01786

23. Polyphosphate:D-glucose 6-phosphotransferase, EC 2.7.1.63
   an oligophosphate + alpha-D-glucose <=> an oligophosphate + alpha-D-glucose 6-phosphate(2-)  (intracellular)
   Genes: LA_1437
   KEGG R02189

24. UDP-glucose 4-epimerase, EC 5.1.3.2
   UDP-D-glucose(2-) <=> UDP-alpha-D-galactose  (intracellular)
   Genes: LA_1580 or LA_1634 or LA_3948 or LA_4261 or MetaCyc_GJBB_1313_MONOMER or MetaCyc_GJBB_3130_MONOMER
   KEGG R00291

25. ATP:D-galactose 1-phosphotransferase, EC 2.7.1.6
   H(+) + alpha-D-galactose 1-phosphate(2-) + ADP <=> ATP + D-galactopyranose  (intracellular)
   Genes: LA_3885
   KEGG R01092

26. Phosphoenolpyruvate:UDP-N-acetyl-D-glucosamine 1-carboxyvinyl-transferase, EC 2.5.1.7
   UDP-N-acetyl-alpha-D-glucosamine(2-) + phosphoenolpyruvate <=> UDP-N-acetyl-3-O-(1-carboxylatovinyl)-alpha-D-glucosamine + phosphate  (intracellular)
   Genes: LA_4079 or MetaCyc_GJBB_3225_MONOMER
   KEGG R00660

27. chitobiose N-acetylglucosaminohydrolase, EC 3.2.1.52
   N,N'-diacetylchitobiose + H2O <=> 2 N-acetyl-D-glucosamine  (intracellular)
   Genes: LA_2561
   KEGG R00022, R06141

28. CDPglucose 4,6-hydro-lyase, EC 4.2.1.45
   CDP-4-dehydro-6-deoxy-D-glucose(2-) + H2O <=> CDP-D-glucose(2-)  (intracellular)
   Genes: LA_1632 or MetaCyc_GJBB_1311_MONOMER
   KEGG R02426

29. phosphoenolpyruvate:N-acetyl-D-mannosamine-6-phosphate C-(1-carboxyvinyl)transferase (phosphate-hydrolysing, 2-carboxy-2-oxoethyl-forming), EC 2.5.1.56, 2.5.1.57
   N-acetyl-D-mannosamine-6-phosphate + H2O + phosphoenolpyruvate <=> N-acetylneuraminate-9-phosphate + phosphate  (intracellular)
   Genes: LA_1609 or LA_1613
   KEGG R04435

30. ATP:L-arabinose 1-phosphotransferase, EC 2.7.1.46
   H(+) + beta-L-arabinose 1-phosphate(2-) + ADP <=> ATP + L-arabinopyranose  (intracellular)
   Genes: MetaCyc_GJBB_637_MONOMER
   KEGG R01754

31. UDP-N-acetyl-D-glucosamine 2-epimerase, EC 3.2.1.-, 3.2.1.183, 5.1.3.14
   H2O + UDP-N-acetyl-alpha-D-glucosamine(2-) <=> H(+) + UDP + N-acetyl-alpha-D-mannosamine  (intracellular)
   Genes: MetaCyc_GJBB_1290_MONOMER or MetaCyc_GJBB_1324_MONOMER
   KEGG R00414

32. UDP-N-acetyl-D-glucosamine 2-epimerase, EC 5.1.3.14
   UDP-N-acetyl-alpha-D-glucosamine(2-) <=> UDP-N-acetyl-alpha-D-mannosamine  (intracellular)
   Genes: MetaCyc_GJBB_1290_MONOMER or MetaCyc_GJBB_1324_MONOMER
   KEGG R00420

Genes: LA_3888, MetaCyc_GJBB_3084_MONOMER, LA_1437, LB_262, MetaCyc_GJBB_3663_MONOMER, LA_1459, MetaCyc_GJBB_1163_MONOMER, LA_0656, MetaCyc_GJBB_533_MONOMER, LA_2154, LA_3800, MetaCyc_GJBB_1747_MONOMER, MetaCyc_GJBB_3017_MONOMER, LA_1577, LA_3964, MetaCyc_GJBB_3144_MONOMER, LA_1518, LA_1581, MetaCyc_GJBB_1215_MONOMER, LA_1580, LA_1634, LA_3948, LA_4261, MetaCyc_GJBB_1313_MONOMER, MetaCyc_GJBB_3130_MONOMER, LA_3885, LA_3801, LA_2253, MetaCyc_GJBB_3018_MONOMER, LA_1631, LA_3823, MetaCyc_GJBB_3034_MONOMER, LA_1605, LA_1615, LA_4079, MetaCyc_GJBB_3225_MONOMER, LA_3930, MetaCyc_GJBB_3115_MONOMER, LA_1609, LA_1613, LA_2561, LA_1632, MetaCyc_GJBB_1311_MONOMER, MetaCyc_GJBB_637_MONOMER, MetaCyc_GJBB_1290_MONOMER, MetaCyc_GJBB_1324_MONOMER

Subsystem: Amino sugar and nucleotide sugar metabolism